Cardiolipin Biosynthesis CL(10:0/i-13:0/i-13:0/17:0) (SMP0180863, PW182555)

Organism: Homo sapiens
Category: Metabolite Pathway / Metabolic

Summary:
Cardiolipin (CL) is an important component of the inner mitochondrial membrane where it constitutes about 20% of the total lipid composition. It is essential for the optimal function of numerous enzymes that are involved in mitochondrial energy metabolism (Wikipedia). Cardiolipin biosynthesis occurs mainly in the mitochondria, but there also exists an alternative synthesis route for CDP-diacylglycerol that takes place in the endoplasmic reticulum. This second route may supplement this pathway. All membrane-localized enzymes are coloured dark green in the image. First, dihydroxyacetone phosphate (or glycerone phosphate) from glycolysis is used by the cytosolic enzyme glycerol-3-phosphate dehydrogenase [NAD(+)] to synthesize sn-glycerol 3-phosphate. Second, the mitochondrial outer membrane enzyme glycerol-3-phosphate acyltransferase esterifies an acyl-group to the sn-1 position of sn-glycerol 3-phosphate to form 1-acyl-sn-glycerol 3-phosphate (lysophosphatidic acid or LPA). Third, the enzyme 1-acyl-sn-glycerol-3-phosphate acyltransferase converts LPA into phosphatidic acid (PA or 1,2-diacyl-sn-glycerol 3-phosphate) by esterifying an acyl-group to the sn-2 position of the glycerol backbone. PA is then transferred to the inner mitochondrial membrane to continue cardiolipin synthesis. Fourth, magnesium-dependent phosphatidate cytidylyltransferase catalyzes the conversion of PA into CDP-diacylglycerol. Fifth, CDP-diacylglycerol--glycerol-3-phosphate 3-phosphatidyltransferase synthesizes phosphatidylglycerophosphate (PGP). Sixth, phosphatidylglycerophosphatase and protein-tyrosine phosphatase dephosphorylates PGP to form phosphatidylglycerol (PG). Last, cardiolipin synthase catalyzes the synthesis of cardiolipin by transferring a phosphatidyl group from a second CDP-diacylglycerol to PG. It requires a divalent metal cation cofactor.

Reactions among these elements:
1. Dihydroxyacetone phosphate + NADH => Glycerol 3-phosphate + NAD; enzyme: Glycerol-3-phosphate dehydrogenase [NAD(+)], cytoplasmic (GPD1)
2. Decanoyl-CoA + Glycerol 3-phosphate => Coenzyme A + LysoPA(10:0/0:0); enzyme: Glycerol-3-phosphate acyltransferase (GPAM), glycerol-3-phosphate acyltransferase
3. LysoPA(10:0/0:0) + Isotridecanoyl-CoA => Coenzyme A + PA(10:0/i-13:0); enzyme: 1-Acyl-sn-glycerol-3-phosphate acyltransferase epsilon

Proteins:
Glycerol-3-phosphate dehydrogenase [NAD(+)], cytoplasmic (GPD1, P21695); 1-Acyl-sn-glycerol-3-phosphate acyltransferase epsilon (AGPAT5, Q9NUQ2); Phosphatidate cytidylyltransferase 2 (CDS2, O95674); CDP-diacylglycerol--glycerol-3-phosphate 3-phosphatidyltransferase, mitochondrial (PGS1, Q32NB8); Phosphatidylglycerophosphatase and protein-tyrosine phosphatase 1 (PTPMT1, Q8WUK0); Cardiolipin synthase (CRLS1, Q9UJA2); Glycerol-3-phosphate acyltransferase

Genes in the diagram:
GPAM

Metabolites:
Coenzyme A; Cytidine monophosphate; Cytidine triphosphate; Decanoyl-CoA; Dihydroxyacetone phosphate; Glycerol 3-phosphate; Hydrogen Ion; Isotridecanoyl-CoA; LysoPA(10:0/0:0); NAD; NADH; PA(10:0/i-13:0); PG(16:0/16:0); Phosphate; Pyrophosphate; Water

References:
PMID 16678169, PMID 21173190, PMID 22409430, PMID 18238778, PMID 16460752, PMID 24549054, PMID 7772607, PMID 14702039, PMID 17974005